Cardiolipin Biosynthesis CL(18:2(9Z,12Z)/18:2(9Z,12Z)/20:4(5Z,8Z,11Z,14Z)/20:4(8Z,11Z,14Z,17Z)) (SMP0085292, PW086310)

Organism: Caenorhabditis elegans
Category: Metabolite Pathway / Metabolic

Summary:
Cardiolipin (CL) is an important component of the inner mitochondrial membrane where it constitutes about 20% of the total lipid composition. It is essential for the optimal function of numerous enzymes that are involved in mitochondrial energy metabolism (Wikipedia). Cardiolipin biosynthesis occurs mainly in the mitochondria, but there also exists an alternative synthesis route for CDP-diacylglycerol that takes place in the endoplasmic reticulum. This second route may supplement this pathway. All membrane-localized enzymes are coloured dark green in the image. First, dihydroxyacetone phosphate (or glycerone phosphate) from glycolysis is used by the cytosolic enzyme glycerol-3-phosphate dehydrogenase [NAD(+)] to synthesize sn-glycerol 3-phosphate. Second, the mitochondrial outer membrane enzyme glycerol-3-phosphate acyltransferase esterifies an acyl-group to the sn-1 position of sn-glycerol 3-phosphate to form 1-acyl-sn-glycerol 3-phosphate (lysophosphatidic acid or LPA). Third, the enzyme 1-acyl-sn-glycerol-3-phosphate acyltransferase converts LPA into phosphatidic acid (PA or 1,2-diacyl-sn-glycerol 3-phosphate) by esterifying an acyl-group to the sn-2 position of the glycerol backbone. PA is then transferred to the inner mitochondrial membrane to continue cardiolipin synthesis. Fourth, magnesium-dependent phosphatidate cytidylyltransferase catalyzes the conversion of PA into CDP-diacylglycerol. Fifth, CDP-diacylglycerol--glycerol-3-phosphate 3-phosphatidyltransferase synthesizes phosphatidylglycerophosphate (PGP). Sixth, phosphatidylglycerophosphatase and protein-tyrosine phosphatase dephosphorylates PGP to form phosphatidylglycerol (PG). Last, cardiolipin synthase catalyzes the synthesis of cardiolipin by transferring a phosphatidyl group from a second CDP-diacylglycerol to PG.

Proteins:
Probable glycerol-3-phosphate dehydrogenase 2 (gpdh-2, P34517); Probable cardiolipin synthase (CMP-forming) (crls-1, O01916); Uncharacterized protein (F13D11.3, Q19388); CDP-diacylglycerol--glycerol-3-phosphate 3-phosphatidyltransferase (pgs-1, Q9BL79); Phosphatidate cytidylyltransferase (cdgs-1, P53439); Putative 1-acyl-sn-glycerol-3-phosphate acyltransferase acl-1 (acl-1, Q93841); Probable glycerol-3-phosphate acyltransferase, mitochondrial (acl-6, Q22949)

Metabolites:
CDP-DG(18:2(9Z,12Z)/18:2(9Z,12Z)); CDP-DG(20:4(5Z,8Z,11Z,14Z)/20:4(8Z,11Z,14Z,17Z)); CL(18:2(9Z,12Z)/18:2(9Z,12Z)/20:4(5Z,8Z,11Z,14Z)/20:4(8Z,11Z,14Z,17Z)); Coenzyme A; Cytidine monophosphate; Cytidine triphosphate; Dihydroxyacetone phosphate; Glycerol 3-phosphate; Hydrogen Ion; LPA(18:2(9Z,12Z)/0:0); Linoleoyl-CoA; NAD; NADH; PA(18:2(9Z,12Z)/18:2(9Z,12Z)); PG(18:2(9Z,12Z)/18:2(9Z,12Z)); PGP(18:2(9Z,12Z)/18:2(9Z,12Z)); Phosphate; Pyrophosphate; Water

Reactions and transport:
1. NADH + Dihydroxyacetone phosphate + Hydrogen Ion => NAD + Glycerol 3-phosphate; catalyst: Glycerol-3-phosphate dehydrogenase [NAD(+)], cytoplasmic (gpdh-2)
2. Linoleoyl-CoA + Glycerol 3-phosphate => Coenzyme A + LPA(18:2(9Z,12Z)/0:0); catalyst: Probable glycerol-3-phosphate acyltransferase, mitochondrial (acl-6)
3. Linoleoyl-CoA + LPA(18:2(9Z,12Z)/0:0) => Coenzyme A + PA(18:2(9Z,12Z)/18:2(9Z,12Z)); catalyst: Putative 1-acyl-sn-glycerol-3-phosphate acyltransferase acl-1 (acl-1)
4. Transport: PA(18:2(9Z,12Z)/18:2(9Z,12Z)) [Mitochondrial Outer Membrane] => PA(18:2(9Z,12Z)/18:2(9Z,12Z)) [Mitochondrial Inner Membrane]
5. Cytidine triphosphate + PA(18:2(9Z,12Z)/18:2(9Z,12Z)) => CDP-DG(18:2(9Z,12Z)/18:2(9Z,12Z)) + Pyrophosphate; catalyst: Phosphatidate cytidylyltransferase (cdgs-1); EC 2.7.7.41
6. CDP-DG(18:2(9Z,12Z)/18:2(9Z,12Z)) + Glycerol 3-phosphate => Cytidine monophosphate + PGP(18:2(9Z,12Z)/18:2(9Z,12Z)); catalyst: CDP-diacylglycerol--glycerol-3-phosphate 3-phosphatidyltransferase (pgs-1); EC 2.7.8.5
7. Water + PGP(18:2(9Z,12Z)/18:2(9Z,12Z)) => Phosphate + PG(18:2(9Z,12Z)/18:2(9Z,12Z)); catalyst: Uncharacterized protein (F13D11.3)
8. PG(18:2(9Z,12Z)/18:2(9Z,12Z)) + CDP-DG(20:4(5Z,8Z,11Z,14Z)/20:4(8Z,11Z,14Z,17Z)) => Cytidine monophosphate + CL(18:2(9Z,12Z)/18:2(9Z,12Z)/20:4(5Z,8Z,11Z,14Z)/20:4(8Z,11Z,14Z,17Z)); catalyst: Probable cardiolipin synthase (CMP-forming) (crls-1)

Linked pathways:
Glycolysis via Dihydroxyacetone phosphate

References:
PMID 22409430, PMID 28978773, PMID 26121959, PMID 7906398, PMID 9851916, PMID 24449268